Microbial metabolism in diverse environments - Sphaerotilus sulfidivorans (part 2 of 2)
KEGG pathway snn01120
Organism: Sphaerotilus sulfidivorans (Prokaryotes > Bacteria > Betaproteobacteria > Sphaerotilus)
The steps and any description are KEGG's general ones. This genome's genes are matched to them by orthology.

Further reactions:
  (S)-3-Hydroxybutanoyl-CoA <=> Acetoacetyl-CoA. (S)-3-Hydroxybutanoyl-CoA + NADP+ <=> Acetoacetyl-CoA + NADPH + H+ (R01976, EC 1.1.1.157). Catalysed by 3-hydroxybutyryl-CoA dehydrogenase: EWH46_00475, EWH46_02050.
  Oxaloacetate <=> Phosphoenolpyruvate. GTP + Oxaloacetate <=> GDP + Phosphoenolpyruvate + CO2 (R00431, EC 4.1.1.32). Catalysed by phosphoenolpyruvate carboxykinase (GTP): EWH46_15580.
  Oxaloacetate <=> Phosphoenolpyruvate. ITP + Oxaloacetate <=> IDP + Phosphoenolpyruvate + CO2 (R00726, EC 4.1.1.32). Catalysed by phosphoenolpyruvate carboxykinase (GTP): EWH46_15580.
  L-Glutamate <=> L-Glutamine. 2 L-Glutamate + NADP+ <=> L-Glutamine + 2-Oxoglutarate + NADPH + H+ (R00114, EC 1.4.1.13). Catalysed by glutamate synthase (NADPH) large chain: EWH46_13750; glutamate synthase (NADPH) small chain: EWH46_13745.
  L-Glutamate <=> 2-Oxoglutarate. L-Glutamate + NAD+ + H2O <=> 2-Oxoglutarate + Ammonia + NADH + H+ (R00243, EC 1.4.1.3). Catalysed by glutamate dehydrogenase (NAD(P)+): EWH46_11890.
  2-Oxoglutarate <=> Succinyl-CoA. 2-Oxoglutarate + CoA + NAD+ <=> Succinyl-CoA + CO2 + NADH + H+ (R08549, EC 1.2.1.105). Catalysed by 2-oxoglutarate dehydrogenase E1 component: EWH46_06690; dihydrolipoyl dehydrogenase: lpdA; 2-oxoglutarate dehydrogenase E2 component (dihydrolipoamide succinyltransferase): odhB (EWH46_06695).
  L-Glutamate <=> L-Glutamyl-tRNA(Glu). tRNA(Glu) + L-Glutamate + ATP <=> L-Glutamyl-tRNA(Glu) + Diphosphate + AMP (R05578, EC 6.1.1.17). Catalysed by glutamyl-tRNA synthetase: EWH46_05930.
  L-Glutamyl-tRNA(Glu) <=> (S)-4-Amino-5-oxopentanoate. L-Glutamyl-tRNA(Glu) + NADPH + H+ <=> (S)-4-Amino-5-oxopentanoate + tRNA(Glu) + NADP+ (R04109, EC 1.2.1.70). Catalysed by glutamyl-tRNA reductase: EWH46_02855.
  (S)-4-Amino-5-oxopentanoate <=> 5-Aminolevulinate. 5-Aminolevulinate <=> (S)-4-Amino-5-oxopentanoate (R02272, EC 5.4.3.8). Catalysed by glutamate-1-semialdehyde 2,1-aminomutase: hemL (EWH46_01520), EWH46_08320.
  5-Aminolevulinate <=> Porphobilinogen. 2 5-Aminolevulinate <=> Porphobilinogen + 2 H2O (R00036, EC 4.2.1.24). Catalysed by porphobilinogen synthase: hemB (EWH46_16705).
  Porphobilinogen <=> Hydroxymethylbilane. 4 Porphobilinogen + H2O <=> Hydroxymethylbilane + 4 Ammonia (R00084, EC 2.5.1.61). Catalysed by hydroxymethylbilane synthase: EWH46_13040.
  Hydroxymethylbilane <=> Uroporphyrinogen III. Hydroxymethylbilane <=> Uroporphyrinogen III + H2O (R03165, EC 4.2.1.75). Catalysed by uroporphyrinogen-III synthase: EWH46_13035.
  Uroporphyrinogen III <=> Precorrin 2. 2 S-Adenosyl-L-methionine + Uroporphyrinogen III <=> 2 S-Adenosyl-L-homocysteine + Precorrin 2 (R03194, EC 2.1.1.107). Catalysed by uroporphyrin-III C-methyltransferase: cobA (EWH46_05665).
  Isocitrate <=> Glyoxylate. Isocitrate <=> Succinate + Glyoxylate (R00479, EC 4.1.3.1). Catalysed by isocitrate/methylisocitrate lyase: aceA (EWH46_08325).
  3-Phospho-D-glycerate <=> 3-Phosphonooxypyruvate. 3-Phospho-D-glycerate + NAD+ <=> 3-Phosphonooxypyruvate + NADH + H+ (R01513, EC 1.1.1.95). Catalysed by D-3-phosphoglycerate dehydrogenase / 2-oxoglutarate reductase: EWH46_08670.
  Glycerone phosphate <=> Methylglyoxal. Glycerone phosphate <=> Methylglyoxal + Orthophosphate (R01016, EC 4.2.3.3). Catalysed by methylglyoxal synthase: EWH46_06035.
  D-Fructose 6-phosphate <=> D-Fructose 1,6-bisphosphate. Diphosphate + D-Fructose 6-phosphate <=> Orthophosphate + D-Fructose 1,6-bisphosphate (R00764, EC 2.7.1.90). Catalysed by ATP-dependent phosphofructokinase / diphosphate-dependent phosphofructokinase: EWH46_01455.
  D-Ribose 5-phosphate <=> 5-Phospho-alpha-D-ribose 1-diphosphate. ATP + D-Ribose 5-phosphate <=> AMP + 5-Phospho-alpha-D-ribose 1-diphosphate (R01049, EC 2.7.6.1). Catalysed by ribose-phosphate pyrophosphokinase: EWH46_02465.
  L-Serine <=> O-Acetyl-L-serine. L-Serine + Acetyl-CoA <=> O-Acetyl-L-serine + CoA (R00586, EC 2.3.1.30). Catalysed by serine O-acetyltransferase: cysE (EWH46_03885), EWH46_11005.
  Hydrogen sulfide + O-Acetyl-L-serine <=> Acetate + L-Cysteine. O-Acetyl-L-serine + Hydrogen sulfide <=> L-Cysteine + Acetate (R00897, EC 2.5.1.47). Catalysed by cysteine synthase: cysK (EWH46_13760).
  L-Serine <=> 5,10-Methylenetetrahydromethanopterin. L-Serine + 5,6,7,8-Tetrahydromethanopterin <=> 5,10-Methylenetetrahydromethanopterin + Glycine + H2O (R09099, EC 2.1.2.1). Catalysed by glycine hydroxymethyltransferase: EWH46_06450, EWH46_19380.
  2-Phospho-D-glycerate <=> 3-Phospho-D-glycerate (R01518, EC 5.4.2.11). Catalysed by 2,3-bisphosphoglycerate-dependent phosphoglycerate mutase: EWH46_02350; 2,3-bisphosphoglycerate-dependent phosphoglycerate mutase: EWH46_01610, EWH46_15190.
  alpha-D-Glucose 6-phosphate <=> beta-D-Fructose 6-phosphate (R02740, EC 5.3.1.9). Catalysed by glucose-6-phosphate isomerase: EWH46_13685.
  4-Maleylacetoacetate <=> 4-Fumarylacetoacetate (R03181, EC 5.2.1.2). Catalysed by maleylacetoacetate isomerase: maiA (EWH46_09610).
  2,5-Dihydroxybenzoate <=> Maleylpyruvate. 2,5-Dihydroxybenzoate + Oxygen <=> Maleylpyruvate (R02656, EC 1.13.11.4). Catalysed by gentisate 1,2-dioxygenase: EWH46_00505.
  3-Fumarylpyruvate <=> Fumarate + Pyruvate. 3-Fumarylpyruvate + H2O <=> Fumarate + Pyruvate (R01085, EC 3.7.1.20). Catalysed by fumarylpyruvate hydrolase: EWH46_00510.
  4-Hydroxybenzoate <=> Phenol. 4-Hydroxybenzoate <=> Phenol + CO2 (R01238, EC 4.1.1.61). Catalysed by flavin prenyltransferase: EWH46_02835.
  3,4-Dihydroxybenzoate <=> 3-Carboxy-cis,cis-muconate. 3,4-Dihydroxybenzoate + Oxygen <=> 3-Carboxy-cis,cis-muconate (R01631, EC 1.13.11.3). Catalysed by protocatechuate 3,4-dioxygenase, beta subunit: EWH46_15640.
  3,4-Dihydroxybenzoate <=> 4-Carboxy-2-hydroxymuconate semialdehyde. 3,4-Dihydroxybenzoate + Oxygen <=> 4-Carboxy-2-hydroxymuconate semialdehyde (R01632, EC 1.13.11.8). Catalysed by protocatechuate 4,5-dioxygenase, alpha chain: ligA (EWH46_19140); protocatechuate 4,5-dioxygenase, beta chain: EWH46_19145.
  Formate <=> CO2. Formate + NAD+ <=> H+ + CO2 + NADH (R00519, EC 1.17.1.9). Catalysed by formate dehydrogenase major subunit: EWH46_04350, EWH46_14585; formate dehydrogenase iron-sulfur subunit: EWH46_04345, EWH46_14580; formate dehydrogenase subunit delta: EWH46_04355; formate dehydrogenase subunit gamma: EWH46_04340, EWH46_14570.
  4-Hydroxybenzoate <=> 3,4-Dihydroxybenzoate. 4-Hydroxybenzoate + Oxygen + NADPH + H+ <=> 3,4-Dihydroxybenzoate + NADP+ + H2O (R01298, EC 1.14.13.2). Catalysed by p-hydroxybenzoate 3-monooxygenase: pobA (EWH46_00370).
  Benzoyl-CoA <=> 2,3-Epoxy-2,3-dihydrobenzoyl-CoA. Benzoyl-CoA + NADPH + H+ + Oxygen <=> 2,3-Epoxy-2,3-dihydrobenzoyl-CoA + NADP+ + H2O (R09555, EC 1.14.13.208). Catalysed by benzoyl-CoA 2,3-epoxidase subunit A: boxA (EWH46_00465); benzoyl-CoA 2,3-epoxidase subunit B: boxB (EWH46_00460).
  Benzoate <=> Benzoyl-CoA. ATP + Benzoate + CoA <=> AMP + Diphosphate + Benzoyl-CoA (R01422, EC 6.2.1.25). Catalysed by benzoate-CoA ligase: EWH46_00425.
  3-Hydroxybenzoate <=> 2,5-Dihydroxybenzoate. 3-Hydroxybenzoate + Oxygen + NADH + H+ <=> 2,5-Dihydroxybenzoate + NAD+ + H2O (R02589, EC 1.14.13.24). Catalysed by 3-hydroxybenzoate 6-monooxygenase: EWH46_00500.
  2,3-Dihydroxytoluene <=> 2-Hydroxy-6-keto-2,4-heptadienoate. 2,3-Dihydroxytoluene + Oxygen <=> 2-Hydroxy-6-keto-2,4-heptadienoate (R04089, EC 1.13.11.2). Catalysed by catechol 2,3-dioxygenase: EWH46_19335.
  S-(Hydroxymethyl)glutathione <=> S-Formylglutathione. S-(Hydroxymethyl)glutathione + NAD+ <=> S-Formylglutathione + NADH + H+ (R06983, EC 1.1.1.284). Catalysed by S-(hydroxymethyl)glutathione dehydrogenase / alcohol dehydrogenase: EWH46_19225.
  S-Formylglutathione <=> Formate. S-Formylglutathione + H2O <=> Formate + Glutathione (R00527, EC 3.1.2.12). Catalysed by S-formylglutathione hydrolase: fghA (EWH46_19220).
  Toluene <=> o-Cresol. Toluene + Oxygen + NADH + H+ <=> o-Cresol + NAD+ + H2O (R03560, EC 1.14.13.243). Catalysed by phenol/toluene 2-monooxygenase (NADH) P3/A3: EWH46_19255; phenol/toluene 2-monooxygenase (NADH) P1/A1: EWH46_19265; phenol/toluene 2-monooxygenase (NADH) P2/A2: EWH46_19260; phenol/toluene 2-monooxygenase (NADH) P4/A4: EWH46_19250; phenol/toluene 2-monooxygenase (NADH) P5/A5: EWH46_19245; phenol/toluene 2-monooxygenase (NADH) P0/A0: EWH46_19270.
  o-Cresol <=> 2,3-Dihydroxytoluene. o-Cresol + Oxygen + NADH + H+ <=> 2,3-Dihydroxytoluene + NAD+ + H2O (R03608, EC 1.14.13.243). Catalysed by phenol/toluene 2-monooxygenase (NADH) P3/A3: EWH46_19255; phenol/toluene 2-monooxygenase (NADH) P1/A1: EWH46_19265; phenol/toluene 2-monooxygenase (NADH) P2/A2: EWH46_19260; phenol/toluene 2-monooxygenase (NADH) P4/A4: EWH46_19250; phenol/toluene 2-monooxygenase (NADH) P5/A5: EWH46_19245; phenol/toluene 2-monooxygenase (NADH) P0/A0: EWH46_19270.
  D-Gluconic acid <=> 6-Phospho-D-gluconate. ATP + D-Gluconic acid <=> ADP + 6-Phospho-D-gluconate (R01737, EC 2.7.1.12). Catalysed by gluconokinase: EWH46_17645.
  D-Gluconic acid <=> 2-Keto-D-gluconic acid. D-Gluconic acid + NADP+ <=> 2-Keto-D-gluconic acid + NADPH + H+ (R01739, EC 1.1.1.215). Catalysed by glyoxylate/hydroxypyruvate/2-ketogluconate reductase: EWH46_08905.
  L-Aspartate 4-semialdehyde <=> (2S,4S)-4-Hydroxy-2,3,4,5-tetrahydrodipicolinate. L-Aspartate 4-semialdehyde + Pyruvate <=> (2S,4S)-4-Hydroxy-2,3,4,5-tetrahydrodipicolinate + H2O (R10147, EC 4.3.3.7). Catalysed by 4-hydroxy-tetrahydrodipicolinate synthase: EWH46_07865, EWH46_17535.
  2-Hydroxy-5-carboxymethylmuconate semialdehyde <=> 5-Carboxymethyl-2-hydroxymuconate. 2-Hydroxy-5-carboxymethylmuconate semialdehyde + NADP+ + H2O <=> 5-Carboxymethyl-2-hydroxymuconate + NADPH + H+ (R04419, EC 1.1.1.312). Catalysed by 2-hydroxy-4-carboxymuconate semialdehyde hemiacetal dehydrogenase: EWH46_19150.
  3-Hydroxypimeloyl-CoA <=> 3-Oxopimeloyl-CoA. 3-Hydroxypimeloyl-CoA + NAD+ <=> 3-Oxopimeloyl-CoA + NADH + H+ (R05305, EC 1.1.1.35). Catalysed by 3-hydroxyacyl-CoA dehydrogenase: EWH46_09040, EWH46_10690, EWH46_14935.
  3-Oxopimeloyl-CoA <=> Glutaryl-CoA. 3-Oxopimeloyl-CoA + CoA <=> Glutaryl-CoA + Acetyl-CoA (R05586, EC 2.3.1.16). Catalysed by acetyl-CoA acyltransferase: EWH46_14940.
  Xanthine <=> Urate. Xanthine + NAD+ + H2O <=> Urate + NADH + H+ (R02103, EC 1.17.1.4). Catalysed by xanthine dehydrogenase small subunit: xdhA (EWH46_14105); xanthine dehydrogenase large subunit: xdhB (EWH46_14110).
  5-Hydroxyisourate <=> 5-Hydroxy-2-oxo-4-ureido-2,5-dihydro-1H-imidazole-5-carboxylate. 5-Hydroxyisourate + H2O <=> 5-Hydroxy-2-oxo-4-ureido-2,5-dihydro-1H-imidazole-5-carboxylate (R06601, EC 3.5.2.17). Catalysed by 5-hydroxyisourate hydrolase: uraH (EWH46_09835).
  (S)-Allantoin <=> Allantoate. (S)-Allantoin + H2O <=> Allantoate (R02425, EC 3.5.2.5). Catalysed by allantoinase: puuE (EWH46_09830).
  Urea <=> HCO3- + Ammonia. Urea + 2 H2O <=> HCO3- + 2 Ammonia (R13420, EC 3.5.1.5). Catalysed by urease subunit alpha: ureC (EWH46_03305); urease subunit beta: EWH46_03310; urease subunit gamma: ureA (EWH46_03320).
  Ammonia <=> L-Glutamine. ATP + L-Glutamate + Ammonia <=> ADP + Orthophosphate + L-Glutamine (R00253, EC 6.3.1.2). Catalysed by glutamine synthetase: EWH46_00755, glnA (EWH46_02115), EWH46_09505.
  (S)-Allantoin <=> (R)(-)-Allantoin (R03925, EC 5.1.99.3). Catalysed by allantoin racemase: EWH46_15950.
  O-Succinyl-L-homoserine + Hydrogen sulfide <=> L-Homocysteine + Succinate (R01288, EC 2.5.1.-). Catalysed by O-succinylhomoserine sulfhydrylase: EWH46_05925.
  Hydrogen sulfide <=> Polysulfide. n Hydrogen sulfide + n Quinone <=> Polysulfide + n Hydroquinone (R10152, EC 1.8.5.4). Catalysed by sulfide:quinone oxidoreductase: EWH46_08235.
  S-Sulfanylglutathione <=> Sulfite. S-Sulfanylglutathione + Oxygen + H2O <=> Glutathione + Sulfite (R08678, EC 1.13.11.18). Catalysed by sulfur dioxygenase: EWH46_08265.
  Thiosulfate <=> Sulfite. Thiosulfate + Cyanide ion <=> Sulfite + Thiocyanate (R01931, EC 2.8.1.1). Catalysed by thiosulfate/3-mercaptopyruvate sulfurtransferase: EWH46_03210; thiosulfate sulfurtransferase: EWH46_19495.
  Parapyruvate <=> Pyruvate. Parapyruvate <=> 2 Pyruvate (R00008, EC 4.1.3.17). Catalysed by 4-hydroxy-4-methyl-2-oxoglutarate aldolase: ligK (EWH46_19125).
  D-Glucose 1-phosphate <=> UDP-glucose. UTP + D-Glucose 1-phosphate <=> Diphosphate + UDP-glucose (R00289, EC 2.7.7.9). Catalysed by UTP--glucose-1-phosphate uridylyltransferase: galU (EWH46_02065), galU (EWH46_03355).
  UDP-glucose <=> UDP-glucuronate. UDP-glucose + H2O + 2 NAD+ <=> UDP-glucuronate + 2 NADH + 2 H+ (R00286, EC 1.1.1.22). Catalysed by UDPglucose 6-dehydrogenase: EWH46_05005, EWH46_12180.
  4-Carboxy-4-hydroxy-2-oxoadipate <=> Pyruvate + Oxaloacetate. 4-Carboxy-4-hydroxy-2-oxoadipate <=> Oxaloacetate + Pyruvate (R00350, EC 4.1.3.17). Catalysed by 4-hydroxy-4-methyl-2-oxoglutarate aldolase: ligK.
  Ethanol <=> Acetaldehyde. Ethanol + NAD+ <=> Acetaldehyde + NADH + H+ (R00754, EC 1.1.1.1). Catalysed by S-(hydroxymethyl)glutathione dehydrogenase / alcohol dehydrogenase: EWH46_19225.
  D-Fructose 1-phosphate <=> Glycerone phosphate. D-Fructose 1-phosphate <=> Glycerone phosphate + D-Glyceraldehyde (R02568, EC 4.1.2.13). Catalysed by fructose-bisphosphate aldolase, class II: EWH46_15275, EWH46_16775.
  alpha-D-Glucose <=> beta-D-Glucose (R01602, EC 5.1.3.3). Catalysed by aldose 1-epimerase: EWH46_07320.
  D-Glucono-1,5-lactone <=> D-Gluconic acid. D-Glucono-1,5-lactone + H2O <=> D-Gluconic acid (R01519, EC 3.1.1.17). Catalysed by gluconolactonase: EWH46_19865.
  beta-D-Glucose <=> beta-D-Glucose 6-phosphate. ATP + beta-D-Glucose <=> ADP + beta-D-Glucose 6-phosphate (R01600, EC 2.7.1.2). Catalysed by glucokinase: EWH46_10160.
  alpha-D-Glucose <=> alpha-D-Glucose 6-phosphate. ATP + alpha-D-Glucose <=> ADP + alpha-D-Glucose 6-phosphate (R01786, EC 2.7.1.2). Catalysed by glucokinase: EWH46_10160.
  D-Glucose 1-phosphate <=> alpha-D-Glucose 6-phosphate (R00959, EC 5.4.2.2). Catalysed by phosphoglucomutase: EWH46_08590.
  Butanal <=> Butanoyl-CoA. Butanal + CoA + NAD+ <=> Butanoyl-CoA + NADH + H+ (R01172, EC 1.2.1.10, 1.2.1.87). Catalysed by acetaldehyde/propanal dehydrogenase: EWH46_19315.
  Butanoyl-CoA <=> Crotonoyl-CoA. Butanoyl-CoA + FAD <=> FADH2 + Crotonoyl-CoA (R01175, EC 1.3.8.1). Catalysed by butyryl-CoA dehydrogenase: EWH46_17945.
  myo-Inositol <=> 2,4,6/3,5-Pentahydroxycyclohexanone. myo-Inositol + NAD+ <=> 2,4,6/3,5-Pentahydroxycyclohexanone + NADH + H+ (R01183, EC 1.1.1.18). Catalysed by myo-inositol 2-dehydrogenase / D-chiro-inositol 1-dehydrogenase: EWH46_19730, iolG (EWH46_19765), EWH46_19770.
  2,4,6/3,5-Pentahydroxycyclohexanone <=> 3D-3,5/4-Trihydroxycyclohexane-1,2-dione. 2,4,6/3,5-Pentahydroxycyclohexanone <=> 3D-3,5/4-Trihydroxycyclohexane-1,2-dione + H2O (R02782, EC 4.2.1.44). Catalysed by inosose dehydratase: iolE (EWH46_18560), EWH46_19740.
  3D-3,5/4-Trihydroxycyclohexane-1,2-dione <=> 5-Deoxy-D-glucuronate. 3D-3,5/4-Trihydroxycyclohexane-1,2-dione + H2O <=> 5-Deoxy-D-glucuronate (R08603, EC 3.7.1.22). Catalysed by 3D-(3,5/4)-trihydroxycyclohexane-1,2-dione acylhydrolase (decyclizing): iolD (EWH46_18565).
  5-Deoxy-D-glucuronate <=> 2-Deoxy-5-keto-D-gluconic acid (R08503, EC 5.3.1.30). Catalysed by 5-deoxy-glucuronate isomerase: iolB (EWH46_18555).
  2-Deoxy-5-keto-D-gluconic acid <=> 2-Deoxy-5-keto-D-gluconic acid 6-phosphate. 2-Deoxy-5-keto-D-gluconic acid + ATP <=> 2-Deoxy-5-keto-D-gluconic acid 6-phosphate + ADP (R05661, EC 2.7.1.92). Catalysed by 5-dehydro-2-deoxygluconokinase: iolC (EWH46_18570).
  Pyridoxamine <=> Pyridoxal. Pyridoxamine + H2O + Oxygen <=> Pyridoxal + Ammonia + Hydrogen peroxide (R01710, EC 1.4.3.5). Catalysed by pyridoxamine 5'-phosphate oxidase: EWH46_01110, pdxH (EWH46_06470).
  Pyridoxine <=> Pyridoxal. Pyridoxine + Oxygen <=> Pyridoxal + Hydrogen peroxide (R01711, EC 1.4.3.5). Catalysed by pyridoxamine 5'-phosphate oxidase: EWH46_01110, pdxH.
  L-Homoserine <=> O-Phospho-L-homoserine. ATP + L-Homoserine <=> ADP + O-Phospho-L-homoserine (R01771, EC 2.7.1.39). Catalysed by homoserine kinase type II: EWH46_03250.
  O-Phospho-L-homoserine <=> L-Threonine. O-Phospho-L-homoserine + H2O <=> L-Threonine + Orthophosphate (R01466, EC 4.2.3.1). Catalysed by threonine synthase: EWH46_07805.
  L-Threonine <=> Glycine. L-Threonine <=> Glycine + Acetaldehyde (R00751, EC 4.1.2.48). Catalysed by threonine aldolase: EWH46_10715.
  L-Homoserine <=> L-Aspartate 4-semialdehyde. L-Homoserine + NAD+ <=> L-Aspartate 4-semialdehyde + NADH + H+ (R01773, EC 1.1.1.3). Catalysed by homoserine dehydrogenase: EWH46_07790.
  L-Homoserine <=> L-Aspartate 4-semialdehyde. L-Homoserine + NADP+ <=> L-Aspartate 4-semialdehyde + NADPH + H+ (R01775, EC 1.1.1.3). Catalysed by homoserine dehydrogenase: EWH46_07790.
  L-Homoserine <=> O-Succinyl-L-homoserine. Succinyl-CoA + L-Homoserine <=> CoA + O-Succinyl-L-homoserine (R01777, EC 2.3.1.46). Catalysed by homoserine O-acetyltransferase/O-succinyltransferase: EWH46_00300.
  epsilon-Caprolactone <=> 6-Hydroxyhexanoic acid. epsilon-Caprolactone + H2O <=> 6-Hydroxyhexanoic acid (R03751, EC 3.1.1.17). Catalysed by gluconolactonase: EWH46_19865.
  N-Succinyl-LL-2,6-diaminoheptanedioate <=> LL-2,6-Diaminoheptanedioate. N-Succinyl-LL-2,6-diaminoheptanedioate + H2O <=> Succinate + LL-2,6-Diaminoheptanedioate (R02734, EC 3.5.1.18). Catalysed by succinyl-diaminopimelate desuccinylase: EWH46_09820, EWH46_10205.
  LL-2,6-Diaminoheptanedioate <=> meso-2,6-Diaminoheptanedioate (R02735, EC 5.1.1.7). Catalysed by diaminopimelate epimerase: EWH46_17310.
  meso-2,6-Diaminoheptanedioate <=> L-Lysine. meso-2,6-Diaminoheptanedioate <=> L-Lysine + CO2 (R00451, EC 4.1.1.20). Catalysed by diaminopimelate decarboxylase: EWH46_14380.
  Vanillate <=> 3,4-Dihydroxybenzoate. Vanillate + Oxygen + NADH + H+ <=> 3,4-Dihydroxybenzoate + NAD+ + H2O + Formaldehyde (R05274, EC 1.14.13.82). Catalysed by vanillate monooxygenase: EWH46_19805; vanillate monooxygenase ferredoxin subunit: EWH46_19280, EWH46_19810.
  2-Carboxy-2,5-dihydro-5-oxofuran-2-acetate <=> 2-Oxo-2,3-dihydrofuran-5-acetate. 2-Carboxy-2,5-dihydro-5-oxofuran-2-acetate <=> 2-Oxo-2,3-dihydrofuran-5-acetate + CO2 (R03470, EC 4.1.1.44). Catalysed by 4-carboxymuconolactone decarboxylase: EWH46_18020.
  D-Allose 6-phosphate <=> D-Allulose 6-phosphate (R09030, EC 5.3.1.6). Catalysed by ribose 5-phosphate isomerase B: EWH46_19620.
  3-Hydroxy-3-(4-methylpent-3-en-1-yl)glutaryl-CoA <=> 7-Methyl-3-oxo-6-octenoyl-CoA. 3-Hydroxy-3-(4-methylpent-3-en-1-yl)glutaryl-CoA <=> 7-Methyl-3-oxo-6-octenoyl-CoA + Acetate (R08090, EC 4.1.3.4). Catalysed by hydroxymethylglutaryl-CoA lyase: EWH46_09880, EWH46_10015.
  7-Methyl-3-oxo-6-octenoyl-CoA <=> 5-Methylhex-4-enoyl-CoA + Acetyl-CoA. 7-Methyl-3-oxo-6-octenoyl-CoA + CoA <=> 5-Methylhex-4-enoyl-CoA + Acetyl-CoA (R08091, EC 2.3.1.16). Catalysed by acetyl-CoA acyltransferase: EWH46_14940.
  (2E)-5-Methylhexa-2,4-dienoyl-CoA <=> 3-Hydroxy-5-methylhex-4-enoyl-CoA. (2E)-5-Methylhexa-2,4-dienoyl-CoA + H2O <=> 3-Hydroxy-5-methylhex-4-enoyl-CoA (R08093, EC 4.2.1.17). Catalysed by enoyl-CoA hydratase: EWH46_01130, EWH46_19535.
  5-Methyl-3-oxo-4-hexenoyl-CoA <=> 3-Methylcrotonyl-CoA. 5-Methyl-3-oxo-4-hexenoyl-CoA + CoA <=> 3-Methylcrotonyl-CoA + Acetyl-CoA (R08095, EC 2.3.1.16). Catalysed by acetyl-CoA acyltransferase: EWH46_14940.
  O-Phospho-L-serine <=> 3-Phosphonooxypyruvate. O-Phospho-L-serine + 2-Oxoglutarate <=> 3-Phosphonooxypyruvate + L-Glutamate (R04173, EC 2.6.1.52). Catalysed by phosphoserine aminotransferase: serC (EWH46_03565).
  2,3,4,5-Tetrahydrodipicolinate <=> (2S,4S)-4-Hydroxy-2,3,4,5-tetrahydrodipicolinate. 2,3,4,5-Tetrahydrodipicolinate + NAD+ + H2O <=> (2S,4S)-4-Hydroxy-2,3,4,5-tetrahydrodipicolinate + NADH + H+ (R04198, EC 1.17.1.8). Catalysed by 4-hydroxy-tetrahydrodipicolinate reductase: EWH46_16355.
  2,3,4,5-Tetrahydrodipicolinate <=> (2S,4S)-4-Hydroxy-2,3,4,5-tetrahydrodipicolinate. 2,3,4,5-Tetrahydrodipicolinate + NADP+ + H2O <=> (2S,4S)-4-Hydroxy-2,3,4,5-tetrahydrodipicolinate + NADPH + H+ (R04199, EC 1.17.1.8). Catalysed by 4-hydroxy-tetrahydrodipicolinate reductase: EWH46_16355.
  Protoanemonin <=> cis-Acetylacrylate. Protoanemonin + H2O <=> cis-Acetylacrylate (R05510, EC 3.1.1.45). Catalysed by carboxymethylenebutenolidase: EWH46_02085, EWH46_19530.
  2-Hydroxy-2-hydropyrone-4,6-dicarboxylate <=> 2-Pyrone-4,6-dicarboxylate. 2-Hydroxy-2-hydropyrone-4,6-dicarboxylate + NAD+ <=> 2-Pyrone-4,6-dicarboxylate + NADH + H+ (R04278, EC 1.1.1.312). Catalysed by 2-hydroxy-4-carboxymuconate semialdehyde hemiacetal dehydrogenase: EWH46_19150.
  2-Pyrone-4,6-dicarboxylate <=> (1E)-4-Oxobut-1-ene-1,2,4-tricarboxylate. 2-Pyrone-4,6-dicarboxylate + H2O <=> (1E)-4-Oxobut-1-ene-1,2,4-tricarboxylate (R04277, EC 3.1.1.57). Catalysed by 2-pyrone-4,6-dicarboxylate lactonase: EWH46_19135.
  2-Hydroxy-2-hydropyrone-4,6-dicarboxylate <=> 2-Pyrone-4,6-dicarboxylate. 2-Hydroxy-2-hydropyrone-4,6-dicarboxylate + NADP+ <=> 2-Pyrone-4,6-dicarboxylate + NADPH + H+ (R04279, EC 1.1.1.312). Catalysed by 2-hydroxy-4-carboxymuconate semialdehyde hemiacetal dehydrogenase: EWH46_19150.
  2,3,4,5-Tetrahydrodipicolinate <=> N-Succinyl-2-L-amino-6-oxoheptanedioate. Succinyl-CoA + 2,3,4,5-Tetrahydrodipicolinate + H2O <=> CoA + N-Succinyl-2-L-amino-6-oxoheptanedioate (R04365, EC 2.3.1.117). Catalysed by 2,3,4,5-tetrahydropyridine-2,6-dicarboxylate N-succinyltransferase: dapD (EWH46_10195).
  N-Succinyl-LL-2,6-diaminoheptanedioate <=> N-Succinyl-2-L-amino-6-oxoheptanedioate. N-Succinyl-LL-2,6-diaminoheptanedioate + 2-Oxoglutarate <=> N-Succinyl-2-L-amino-6-oxoheptanedioate + L-Glutamate (R04475, EC 2.6.1.17). Catalysed by acetylornithine/N-succinyldiaminopimelate aminotransferase: EWH46_12985; N-succinyldiaminopimelate aminotransferase: EWH46_10190.
  4-Carboxy-4-hydroxy-2-oxoadipate <=> (1E,3E)-4-Hydroxybuta-1,3-diene-1,2,4-tricarboxylate. 4-Carboxy-4-hydroxy-2-oxoadipate <=> (1E)-4-Oxobut-1-ene-1,2,4-tricarboxylate + H2O (R04478, EC 4.2.1.83). Catalysed by 4-oxalmesaconate hydratase: EWH46_18725.
  cis-4-Carboxymethylenebut-2-en-4-olide <=> 2-Maleylacetate. cis-4-Carboxymethylenebut-2-en-4-olide + H2O <=> 2-Maleylacetate (R03893, EC 3.1.1.45). Catalysed by carboxymethylenebutenolidase: EWH46_02085, EWH46_19530.
  3-Sulfocatechol <=> 2-Hydroxymuconate. 3-Sulfocatechol + Oxygen + H2O <=> 2-Hydroxymuconate + Sulfite (R07795, EC 1.13.11.2). Catalysed by catechol 2,3-dioxygenase: EWH46_19335.
  Ethanol <=> Acetaldehyde. Ethanol + 2 Ferricytochrome c <=> 2 Ferrocytochrome c + Acetaldehyde + 2 H+ (R05198, EC 1.1.2.8). Catalysed by alcohol dehydrogenase (cytochrome c): EWH46_05495.
  2-Chloroethanol <=> Chloroacetaldehyde. 2-Chloroethanol + 2 Ferricytochrome c <=> Chloroacetaldehyde + 2 Ferrocytochrome c + 2 H+ (R05285, EC 1.1.2.8). Catalysed by alcohol dehydrogenase (cytochrome c): EWH46_05495.
  Chloroacetic acid <=> Glycolate. Chloroacetic acid + H2O <=> Glycolate + Hydrochloric acid (R05287, EC 3.8.1.2). Catalysed by 2-haloacid dehalogenase: EWH46_17475.
  trans-3-Chloro-2-propene-1-ol <=> trans-3-Chloroallyl aldehyde. trans-3-Chloro-2-propene-1-ol + NAD+ <=> trans-3-Chloroallyl aldehyde + NADH + H+ (R05233, EC 1.1.1.1). Catalysed by S-(hydroxymethyl)glutathione dehydrogenase / alcohol dehydrogenase: EWH46_19225.
  cis-3-Chloro-2-propene-1-ol <=> cis-3-Chloroallyl aldehyde. cis-3-Chloro-2-propene-1-ol + NAD+ <=> cis-3-Chloroallyl aldehyde + NADH + H+ (R05234, EC 1.1.1.1). Catalysed by S-(hydroxymethyl)glutathione dehydrogenase / alcohol dehydrogenase: EWH46_19225.
  3-Vinylcatechol <=> 2-Hydroxy-6-oxoocta-2,4,7-trienoate. 3-Vinylcatechol + Oxygen <=> 2-Hydroxy-6-oxoocta-2,4,7-trienoate (R05404, EC 1.13.11.2). Catalysed by catechol 2,3-dioxygenase: EWH46_19335.
  Benzoylacetyl-CoA <=> Benzoyl-CoA. Benzoylacetyl-CoA + CoA <=> Benzoyl-CoA + Acetyl-CoA (R05506, EC 2.3.1.16). Catalysed by acetyl-CoA acyltransferase: EWH46_14940.
  3-(3-Hydroxyphenyl)propanoic acid <=> 3-(2,3-Dihydroxyphenyl)propanoate. 3-(3-Hydroxyphenyl)propanoic acid + Oxygen + NADH + H+ <=> 3-(2,3-Dihydroxyphenyl)propanoate + H2O + NAD+ (R06786, EC 1.14.13.127). Catalysed by 3-(3-hydroxy-phenyl)propionate hydroxylase: EWH46_18960.
  4-Chlorocatechol <=> 5-Chloro-2-hydroxymuconic semialdehyde. 4-Chlorocatechol + Oxygen <=> 5-Chloro-2-hydroxymuconic semialdehyde (R05406, EC 1.13.11.2). Catalysed by catechol 2,3-dioxygenase: EWH46_19335.
  cis-2-Chloro-4-carboxymethylenebut-2-en-1,4-olide <=> 2-Chloromaleylacetate. cis-2-Chloro-4-carboxymethylenebut-2-en-1,4-olide + H2O <=> 2-Chloromaleylacetate (R05511, EC 3.1.1.45). Catalysed by carboxymethylenebutenolidase: EWH46_02085, EWH46_19530.
  trans-4-Carboxymethylenebut-2-en-4-olide <=> 2-Maleylacetate. trans-4-Carboxymethylenebut-2-en-4-olide + H2O <=> 2-Maleylacetate (R06838, EC 3.1.1.45). Catalysed by carboxymethylenebutenolidase: EWH46_02085, EWH46_19530.
  Urea-1-carboxylate <=> CO2. Urea-1-carboxylate + H2O <=> 2 CO2 + 2 Ammonia (R00005, EC 3.5.1.54). Catalysed by allophanate hydrolase: EWH46_18870.
  Ferulate <=> Feruloyl-CoA. Ferulate + CoA + ATP <=> Feruloyl-CoA + Products of ATP breakdown (R05744, EC 6.2.1.34). Catalysed by trans-feruloyl-CoA synthase: EWH46_00390, EWH46_03160.
  2,5-Dichloro-carboxymethylenebut-2-en-4-olide <=> 2,5-Dichloro-4-oxohex-2-enedioate. 2,5-Dichloro-carboxymethylenebut-2-en-4-olide + H2O <=> 2,5-Dichloro-4-oxohex-2-enedioate (R06835, EC 3.1.1.45). Catalysed by carboxymethylenebutenolidase: EWH46_02085, EWH46_19530.
  4-Hydroxyphenacyl alcohol <=> 4-Hydroxybenzoate. 4-Hydroxyphenacyl alcohol + Oxygen <=> 4-Hydroxybenzoate + Formate (R01305, EC 1.13.11.41). Catalysed by 2,4'-dihydroxyacetophenone dioxygenase: EWH46_16600.
  1-Hydroxymethylnaphthalene <=> 1-Naphthaldehyde. 1-Hydroxymethylnaphthalene + NAD+ <=> 1-Naphthaldehyde + NADH + H+ (R06917, EC 1.1.1.1). Catalysed by S-(hydroxymethyl)glutathione dehydrogenase / alcohol dehydrogenase: EWH46_19225.
  (2-Naphthyl)methanol <=> 2-Naphthaldehyde. (2-Naphthyl)methanol + NAD+ <=> 2-Naphthaldehyde + NADH + H+ (R06927, EC 1.1.1.1). Catalysed by S-(hydroxymethyl)glutathione dehydrogenase / alcohol dehydrogenase: EWH46_19225.
  2,4-Diamino-6-nitrotoluene <=> 2,4-Diamino-6-hydroxylaminotoluene (R08034, EC 1.12.99.6). Catalysed by hydrogenase large subunit: EWH46_10530; hydrogenase small subunit: EWH46_10525; uptake hydrogenase small subunit: EWH46_10640; uptake hydrogenase large subunit: EWH46_10510.
  5-Fluoromuconolactone <=> 2-Maleylacetate. 5-Fluoromuconolactone + H2O <=> 2-Maleylacetate + Hydrofluoric acid (R08120, EC 3.1.1.45). Catalysed by carboxymethylenebutenolidase: EWH46_02085, EWH46_19530.
  4-Fluoromuconolactone <=> 2-Maleylacetate. 4-Fluoromuconolactone + H2O <=> 2-Maleylacetate + Hydrofluoric acid (R08121, EC 3.1.1.45). Catalysed by carboxymethylenebutenolidase: EWH46_02085, EWH46_19530.
  2,3,5-Trichlorodienelactone <=> 2,3,5-Trichloromaleylacetate. 2,3,5-Trichlorodienelactone + H2O <=> 2,3,5-Trichloromaleylacetate (R09136, EC 3.1.1.45). Catalysed by carboxymethylenebutenolidase: EWH46_02085, EWH46_19530.
  3-Chloro-2-methyldienelactone <=> 3-Chloro-2-methylmaleylacetate. 3-Chloro-2-methyldienelactone + H2O <=> 3-Chloro-2-methylmaleylacetate (R09220, EC 3.1.1.45). Catalysed by carboxymethylenebutenolidase: EWH46_02085, EWH46_19530.
  2-Chloro-5-methyl-cis-dienelactone <=> 2-Chloro-5-methylmaleylacetate. 2-Chloro-5-methyl-cis-dienelactone + H2O <=> 2-Chloro-5-methylmaleylacetate (R09222, EC 3.1.1.45). Catalysed by carboxymethylenebutenolidase: EWH46_02085, EWH46_19530.
  3-O-Methylgallate <=> 2-Pyrone-4,6-dicarboxylate. 3-O-Methylgallate + Oxygen <=> 2-Pyrone-4,6-dicarboxylate + Methanol (R04280, EC 1.13.11.8). Catalysed by protocatechuate 4,5-dioxygenase, alpha chain: ligA; protocatechuate 4,5-dioxygenase, beta chain: EWH46_19145.
  Gallate <=> (1E)-4-Oxobut-1-ene-1,2,4-tricarboxylate. Gallate + Oxygen <=> (1E)-4-Oxobut-1-ene-1,2,4-tricarboxylate (R09565, EC 1.13.11.8). Catalysed by protocatechuate 4,5-dioxygenase, alpha chain: ligA; protocatechuate 4,5-dioxygenase, beta chain: EWH46_19145.
  3-O-Methylgallate <=> 4-Carboxy-2-hydroxy-6-methoxy-6-oxohexa-2,4-dienoate. 3-O-Methylgallate + Oxygen <=> 4-Carboxy-2-hydroxy-6-methoxy-6-oxohexa-2,4-dienoate (R09272, EC 1.13.11.8). Catalysed by protocatechuate 4,5-dioxygenase, alpha chain: ligA; protocatechuate 4,5-dioxygenase, beta chain: EWH46_19145.
  3,4-Didehydroadipyl-CoA semialdehyde <=> 3,4-Didehydroadipyl-CoA. 3,4-Didehydroadipyl-CoA semialdehyde + NADP+ + H2O <=> 3,4-Didehydroadipyl-CoA + NADPH + H+ (R09554, EC 1.2.1.77). Catalysed by 3,4-dehydroadipyl-CoA semialdehyde dehydrogenase: EWH46_00430.
  1D-chiro-Inositol <=> 1-Keto-D-chiro-inositol. 1D-chiro-Inositol + NAD+ <=> 1-Keto-D-chiro-inositol + NADH + H+ (R09951, EC 1.1.1.369). Catalysed by myo-inositol 2-dehydrogenase / D-chiro-inositol 1-dehydrogenase: EWH46_19730, iolG, EWH46_19770.
  1-Keto-D-chiro-inositol <=> 2,4,6/3,5-Pentahydroxycyclohexanone (R09952, EC 5.3.99.11). Catalysed by 2-keto-myo-inositol isomerase: EWH46_19760.
  3,24-Dioxocholest-4-en-26-oyl-CoA <=> 3-Oxochol-4-en-24-oyl-CoA. 3,24-Dioxocholest-4-en-26-oyl-CoA + CoA <=> 3-Oxochol-4-en-24-oyl-CoA + Propanoyl-CoA (R13467, EC 2.3.1.16). Catalysed by acetyl-CoA acyltransferase: EWH46_14940.
  3,22-Dioxochol-4-en-24-oyl-CoA <=> 3-Oxopregnene-20-carboxyl-CoA. 3,22-Dioxochol-4-en-24-oyl-CoA + CoA <=> 3-Oxopregnene-20-carboxyl-CoA + Acetyl-CoA (R13471, EC 2.3.1.16). Catalysed by acetyl-CoA acyltransferase: EWH46_14940.
  3-[(3aS,4S,5R,7aS)-5-Hydroxy-7a-methyl-1-oxooctahydro-1H-inden-4-yl]-3-oxopropanoyl-CoA <=> (3aS,4S,5R,7aS)-5-Hydroxy-7a-methyl-1-oxooctahydro-1H-indene-4-carboxyl-CoA + Acetyl-CoA. 3-[(3aS,4S,5R,7aS)-5-Hydroxy-7a-methyl-1-oxooctahydro-1H-inden-4-yl]-3-oxopropanoyl-CoA + CoA <=> (3aS,4S,5R,7aS)-5-Hydroxy-7a-methyl-1-oxooctahydro-1H-indene-4-carboxyl-CoA + Acetyl-CoA (R13479, EC 2.3.1.16). Catalysed by acetyl-CoA acyltransferase: EWH46_14940.
  9-Carboxy-6-methyl-3,7-dioxononanoyl-CoA <=> 7-Carboxy-4-methyl-5-oxoheptanoyl-CoA. 9-Carboxy-6-methyl-3,7-dioxononanoyl-CoA + CoA <=> 7-Carboxy-4-methyl-5-oxoheptanoyl-CoA + Acetyl-CoA (R13483, EC 2.3.1.16). Catalysed by acetyl-CoA acyltransferase: EWH46_14940.

Other genes on the map:
  EWH46_08180: RbsD or FucU transport [K02431; EC 5.1.3.29]
  fdx (EWH46_13400): ISC system 2Fe-2S type ferredoxin [K04755]

Modules complete in this genome:
  Pentose phosphate pathway, non-oxidative phase, fructose-6P => ribose-5P (M00007)
  Benzene degradation, benzene => catechol (M00548)
  Dissimilatory nitrate reduction, nitrate => ammonia (M00530)
  Sulfur oxidation, SOX system, thiosulfate => sulfate (M00595)
  Catechol meta-cleavage, catechol => acetyl-CoA / 4-methylcatechol => propanoyl-CoA (M00569)
  Phosphate acetyltransferase-acetate kinase pathway, acetyl-CoA => acetate (M00579)
  CAM (Crassulacean acid metabolism), dark (M00168)
  Sulfide oxidation, sulfide => sulfur (M00985)
